Metabolic pathways - Bradyrhizobium arachidis (part 8 of 10)
KEGG pathway barh01100
Organism: Bradyrhizobium arachidis (Prokaryotes > Bacteria > Alphaproteobacteria > Bradyrhizobium)
Genes are placed on KEGG's reference pathway by orthology. The organism may not use every step.

Further reactions
  AMP <=> Adenine. AMP + Diphosphate <=> Adenine + 5-Phospho-alpha-D-ribose 1-diphosphate (R00190, EC 2.4.2.7). Catalysed by adenine phosphoribosyltransferase: WN72_12665.
  ATP <=> AMP. ATP + H2O <=> AMP + Diphosphate (R00087, EC 3.6.1.9). Catalysed by nucleoside triphosphate diphosphatase: WN72_25275.
  ATP <=> 3',5'-Cyclic AMP. ATP <=> 3',5'-Cyclic AMP + Diphosphate (R00089, EC 4.6.1.1). Catalysed by adenylate cyclase: WN72_01415, WN72_07145, WN72_11660, WN72_13740, WN72_17340, WN72_20095, WN72_22645, WN72_24045, WN72_25440, WN72_28095, WN72_31410, WN72_31530, WN72_40805, WN72_41450, WN72_42980, WN72_43355, WN72_45030.
  3',5'-Cyclic AMP <=> AMP. 3',5'-Cyclic AMP + H2O <=> AMP (R00191, EC 3.1.4.53). Catalysed by 3',5'-cyclic-AMP phosphodiesterase: WN72_22415.
  dATP <=> dADP. dATP + Pyruvate <=> dADP + Phosphoenolpyruvate (R01138, EC 2.7.1.40). Catalysed by pyruvate kinase: pyk.
  dADP <=> dAMP. ATP + dAMP <=> ADP + dADP (R01547, EC 2.7.4.3). Catalysed by adenylate kinase: WN72_29940.
  dAMP <=> Deoxyadenosine. dAMP + H2O <=> Deoxyadenosine + Orthophosphate (R02088, EC 3.1.3.5, 3.1.3.89). Catalysed by 5'-nucleotidase: WN72_13855; 5'/3'-nucleotidase: WN72_26700; 5'-nucleotidase: WN72_12990.
  Methanesulfonic acid <=> Sulfite. Methanesulfonic acid + Reduced FMN + Oxygen <=> FMN + Sulfite + H2O + Formaldehyde (R10206, EC 1.14.14.34, 1.14.14.5). Catalysed by alkanesulfonate monooxygenase: ssuD (WN72_07765), WN72_14540, WN72_36905, WN72_40980.
  Methanethiol <=> Dimethyl sulfide. S-Adenosyl-L-methionine + Methanethiol <=> S-Adenosyl-L-homocysteine + Dimethyl sulfide (R11546, EC 2.1.1.334). Catalysed by methanethiol S-methyltransferase: WN72_32005, WN72_45170.
  L-Methionine <=> Methanethiol. L-Methionine + H2O <=> Methanethiol + Ammonia + 2-Oxobutanoate (R00654, EC 4.4.1.11). Catalysed by methionine-gamma-lyase: WN72_32775.
  Cob(I)yrinate a,c diamide <=> Adenosyl cobyrinate a,c diamide. Cob(I)yrinate a,c diamide + ATP <=> Adenosyl cobyrinate a,c diamide + Triphosphate (R05220, EC 2.5.1.17). Catalysed by cob(I)alamin adenosyltransferase: WN72_22900, WN72_44080; cob(I)alamin adenosyltransferase: cobO.
  1-(5'-Phosphoribosyl)-5-amino-4-imidazolecarboxamide <=> 5-Amino-4-imidazolecarboxyamide. 1-(5'-Phosphoribosyl)-5-amino-4-imidazolecarboxamide + Diphosphate <=> 5-Amino-4-imidazolecarboxyamide + 5-Phospho-alpha-D-ribose 1-diphosphate (R04378, EC 2.4.2.7). Catalysed by adenine phosphoribosyltransferase: WN72_12665.
  Hypoxanthine <=> Adenine. Adenine + H2O <=> Hypoxanthine + Ammonia (R01244, EC 3.5.4.2). Catalysed by adenine deaminase: WN72_17400.
  Dimethylallyl diphosphate <=> tRNA containing 6-isopentenyladenosine. Dimethylallyl diphosphate + tRNA adenine <=> Diphosphate + tRNA containing 6-isopentenyladenosine (R01122, EC 2.5.1.75). Catalysed by tRNA dimethylallyltransferase: WN72_37180.
  3-Methyl-2-oxobutanoic acid <=> [Dihydrolipoyllysine-residue (2-methylpropanoyl)transferase] S-(2-methylpropanoyl)dihydrolipoyllysine. 3-Methyl-2-oxobutanoic acid + Enzyme N6-(lipoyl)lysine <=> [Dihydrolipoyllysine-residue (2-methylpropanoyl)transferase] S-(2-methylpropanoyl)dihydrolipoyllysine + CO2 (R01701, EC 1.2.4.4). Catalysed by 2-oxoisovalerate dehydrogenase E1 component subunit alpha: WN72_40105; 2-oxoisovalerate dehydrogenase E1 component subunit beta: WN72_40110.
  2-Oxobutanoate <=> 2-(alpha-Hydroxypropyl)thiamine diphosphate. 2-Oxobutanoate + Thiamin diphosphate <=> 2-(alpha-Hydroxypropyl)thiamine diphosphate + CO2 (R10996, EC 1.2.4.4). Catalysed by 2-oxoisovalerate dehydrogenase E1 component subunit alpha: WN72_40105; 2-oxoisovalerate dehydrogenase E1 component subunit beta: WN72_40110.
  2-(alpha-Hydroxypropyl)thiamine diphosphate <=> Enzyme N6-(S-propyldihydrolipoyl)lysine. 2-(alpha-Hydroxypropyl)thiamine diphosphate + Enzyme N6-(lipoyl)lysine <=> Enzyme N6-(S-propyldihydrolipoyl)lysine + Thiamin diphosphate (R10997, EC 1.2.4.4). Catalysed by 2-oxoisovalerate dehydrogenase E1 component subunit alpha: WN72_40105; 2-oxoisovalerate dehydrogenase E1 component subunit beta: WN72_40110.
  (S)-3-Methyl-2-oxopentanoic acid <=> [Dihydrolipoyllysine-residue (2-methylpropanoyl)transferase] S-(2-methylbutanoyl)dihydrolipoyllysine. (S)-3-Methyl-2-oxopentanoic acid + Enzyme N6-(lipoyl)lysine <=> [Dihydrolipoyllysine-residue (2-methylpropanoyl)transferase] S-(2-methylbutanoyl)dihydrolipoyllysine + CO2 (R04225, EC 1.2.4.4). Catalysed by 2-oxoisovalerate dehydrogenase E1 component subunit alpha: WN72_40105; 2-oxoisovalerate dehydrogenase E1 component subunit beta: WN72_40110.
  (S)-2-Methylbutanoyl-CoA <=> [Dihydrolipoyllysine-residue (2-methylpropanoyl)transferase] S-(2-methylbutanoyl)dihydrolipoyllysine. (S)-2-Methylbutanoyl-CoA + Enzyme N6-(dihydrolipoyl)lysine <=> CoA + [Dihydrolipoyllysine-residue (2-methylpropanoyl)transferase] S-(2-methylbutanoyl)dihydrolipoyllysine (R03174, EC 2.3.1.168). Catalysed by 2-oxoisovalerate dehydrogenase E2 component (dihydrolipoyl transacylase): WN72_40115.
  alpha-D-Glucose <=> D-Fructose (R00878, EC 5.3.1.5). Catalysed by xylose isomerase: xylA (WN72_03515).
  D-Fructose <=> D-Fructose 6-phosphate. ATP + D-Fructose <=> ADP + D-Fructose 6-phosphate (R00760, EC 2.7.1.4). Catalysed by fructokinase: WN72_17655.
  D-Fructose 1-phosphate <=> Glycerone phosphate. D-Fructose 1-phosphate <=> Glycerone phosphate + D-Glyceraldehyde (R02568, EC 4.1.2.13). Catalysed by fructose 1,6-bisphosphate aldolase/phosphatase: WN72_15665; fructose-bisphosphate aldolase, class I: WN72_06730; fructose-bisphosphate aldolase, class II: WN72_06735, WN72_13385.
  D-Mannose <=> D-Mannose 6-phosphate. Protein N(pi)-phospho-L-histidine + D-Mannose <=> Protein histidine + D-Mannose 6-phosphate (R02630, EC 2.7.1.191). Catalysed by mannose PTS system EIIA component: WN72_45595.
  alpha-D-Glucose <=> beta-D-Glucose (R01602, EC 5.1.3.3). Catalysed by aldose 1-epimerase: WN72_17545.
  beta-D-Glucose <=> beta-D-Glucose 6-phosphate. ATP + beta-D-Glucose <=> ADP + beta-D-Glucose 6-phosphate (R01600, EC 2.7.1.2). Catalysed by glucokinase: glk.
  beta-D-Glucose <=> beta-D-Glucose 6-phosphate. Polyphosphate + beta-D-Glucose <=> Polyphosphate + beta-D-Glucose 6-phosphate (R02187, EC 2.7.1.63). Catalysed by polyphosphate glucokinase: WN72_35605.
  CTP <=> CMP. CTP + H2O <=> CMP + Diphosphate (R00515, EC 3.6.1.9). Catalysed by nucleoside triphosphate diphosphatase: WN72_25275.
  CMP <=> Cytidine. CMP + H2O <=> Cytidine + Orthophosphate (R00511, EC 3.1.3.5). Catalysed by 5'-nucleotidase: WN72_13855; 5'/3'-nucleotidase: WN72_26700.
  Uracil <=> Cytosine. Cytosine + H2O <=> Uracil + Ammonia (R00974, EC 3.5.4.1). Catalysed by cytosine/creatinine deaminase: WN72_20680; cytosine/creatinine deaminase: WN72_26880.
  CMP <=> Cytidine. ATP + Cytidine <=> ADP + CMP (R00513, EC 2.7.1.48). Catalysed by uridine kinase: WN72_30480.
  CMP <=> Cytidine. UTP + Cytidine <=> UDP + CMP (R00516). Catalysed by uridine kinase: WN72_30480.
  CMP <=> Cytidine. GTP + Cytidine <=> GDP + CMP (R00517, EC 2.7.1.48). Catalysed by uridine kinase: WN72_30480.
  CMP <=> Cytidine. dATP + Cytidine <=> dADP + CMP (R01548). Catalysed by uridine kinase: WN72_30480.
  CMP <=> Cytidine. dGTP + Cytidine <=> dGDP + CMP (R02091). Catalysed by uridine kinase: WN72_30480.
  CMP <=> Cytidine. dCTP + Cytidine <=> dCDP + CMP (R02371). Catalysed by uridine kinase: WN72_30480.
  CMP <=> Cytidine. dUTP + Cytidine <=> dUDP + CMP (R02372). Catalysed by uridine kinase: WN72_30480.
  CDP <=> CMP. ATP + CMP <=> ADP + CDP (R00512, EC 2.7.4.25). Catalysed by CMP/dCMP kinase: WN72_00485.
  dCTP <=> dUTP. dCTP + H2O <=> dUTP + Ammonia (R02325, EC 3.5.4.13). Catalysed by dCTP deaminase: WN72_03430.
  dUDP <=> dUMP. ATP + dUMP <=> ADP + dUDP (R02098, EC 2.7.4.9). Catalysed by dTMP kinase: WN72_25485.
  L-Lysine <=> (3S)-3,6-Diaminohexanoate (R00461, EC 5.4.3.2). Catalysed by lysine 2,3-aminomutase: WN72_24225.
  (S)-5-Amino-3-oxohexanoic acid <=> L-3-Aminobutyryl-CoA. (S)-5-Amino-3-oxohexanoic acid + Acetyl-CoA <=> L-3-Aminobutyryl-CoA + Acetoacetate (R10564, EC 2.3.1.247). Catalysed by 3-keto-5-aminohexanoate cleavage enzyme: WN72_04025, WN72_30225.
  D-Lysine <=> 6-Amino-2-oxohexanoate. D-Lysine + 2-Oxo acid <=> 6-Amino-2-oxohexanoate + D-Amino acid (R02851, EC 2.6.1.21). Catalysed by D-alanine transaminase: WN72_43160.
  D-Serine <=> Pyruvate. D-Serine <=> Pyruvate + Ammonia (R00221, EC 4.3.1.18). Catalysed by D-serine dehydratase: WN72_21455.
  L-Serine <=> 5,10-Methylenetetrahydromethanopterin. L-Serine + 5,6,7,8-Tetrahydromethanopterin <=> 5,10-Methylenetetrahydromethanopterin + Glycine + H2O (R09099, EC 2.1.2.1). Catalysed by glycine hydroxymethyltransferase: glyA.
  D-Glycerate <=> 2-Hydroxy-3-oxopropanoate. D-Glycerate + NAD+ <=> 2-Hydroxy-3-oxopropanoate + NADH + H+ (R01745, EC 1.1.1.60). Catalysed by 2-hydroxy-3-oxopropionate reductase: WN72_17415, WN72_21945, WN72_40010.
  D-Glycerate <=> 2-Hydroxy-3-oxopropanoate. D-Glycerate + NADP+ <=> 2-Hydroxy-3-oxopropanoate + NADPH + H+ (R01747, EC 1.1.1.60). Catalysed by 2-hydroxy-3-oxopropionate reductase: WN72_17415, WN72_21945, WN72_40010.
  N-Acetyl-D-glucosamine <=> N-Acetyl-alpha-D-glucosamine 1-phosphate. N-Acetyl-D-glucosamine + ATP <=> N-Acetyl-alpha-D-glucosamine 1-phosphate + ADP (R08968, EC 2.7.1.162, 2.7.1.-). Catalysed by N-acetylmuramate 1-kinase: WN72_00400.
  Chitobiose <=> N-Acetyl-D-glucosamine. Chitobiose + H2O <=> 2 N-Acetyl-D-glucosamine (R00022, EC 3.2.1.52). Catalysed by beta-N-acetylhexosaminidase: WN72_26740.
  Uroporphyrinogen I <=> Coproporphyrinogen I. Uroporphyrinogen I <=> Coproporphyrinogen I + 4 CO2 (R04972, EC 4.1.1.37). Catalysed by uroporphyrinogen decarboxylase: WN72_12090.
  Heme <=> Heme O. Heme + H2O + trans,trans-Farnesyl diphosphate <=> Heme O + Diphosphate (R07411, EC 2.5.1.141). Catalysed by heme o synthase: WN72_45410.
  Heme O <=> Heme A. Heme O + H2O + 2 Acceptor <=> Heme A + 2 Reduced acceptor (R07412, EC 1.17.99.9). Catalysed by heme a synthase: WN72_27830.
  Hydroxyproline <=> L-1-Pyrroline-3-hydroxy-5-carboxylate. Hydroxyproline + NAD+ <=> L-1-Pyrroline-3-hydroxy-5-carboxylate + NADH + H+ (R03291, EC 1.5.1.2). Catalysed by pyrroline-5-carboxylate reductase: WN72_42420.
  Hydroxyproline <=> L-1-Pyrroline-3-hydroxy-5-carboxylate. Hydroxyproline + NADP+ <=> L-1-Pyrroline-3-hydroxy-5-carboxylate + NADPH + H+ (R03293, EC 1.5.1.2). Catalysed by pyrroline-5-carboxylate reductase: WN72_42420.
  alpha-D-Ribose 1-phosphate <=> D-Ribose 5-phosphate (R01057, EC 5.4.2.2). Catalysed by phosphoglucomutase: WN72_12035; phosphomannomutase / phosphoglucomutase: WN72_03720.
  UMP <=> UTP. UTP + H2O <=> UMP + Diphosphate (R00662, EC 3.6.1.9). Catalysed by nucleoside triphosphate diphosphatase: WN72_25275.
  UMP <=> Uridine. UMP + H2O <=> Uridine + Orthophosphate (R00963, EC 3.1.3.5). Catalysed by 5'-nucleotidase: WN72_13855; 5'/3'-nucleotidase: WN72_26700.
  UMP <=> Uracil. UMP + Diphosphate <=> Uracil + 5-Phospho-alpha-D-ribose 1-diphosphate (R00966, EC 2.4.2.9). Catalysed by uracil phosphoribosyltransferase: WN72_38835, WN72_41365; pyrimidine operon attenuation protein / uracil phosphoribosyltransferase: WN72_09680.
  UMP <=> Uridine. UTP + Uridine <=> UDP + UMP (R00967). Catalysed by uridine kinase: WN72_30480.
  UMP <=> Uridine. GTP + Uridine <=> GDP + UMP (R00968, EC 2.7.1.48). Catalysed by uridine kinase: WN72_30480.
  UMP <=> Uridine. ITP + Uridine <=> IDP + UMP (R00970). Catalysed by uridine kinase: WN72_30480.
  UMP <=> Uridine. dGTP + Uridine <=> dGDP + UMP (R01880). Catalysed by uridine kinase: WN72_30480.
  UMP <=> Uridine. dTTP + Uridine <=> dTDP + UMP (R02097). Catalysed by uridine kinase: WN72_30480.
  UMP <=> Uridine. dCTP + Uridine <=> dCDP + UMP (R02327). Catalysed by uridine kinase: WN72_30480.
  UMP <=> Uridine. dUTP + Uridine <=> dUDP + UMP (R02332). Catalysed by uridine kinase: WN72_30480.
  Thiamin diphosphate <=> Thiamin triphosphate. Thiamin diphosphate + ADP <=> Thiamin triphosphate + AMP (R11319, EC 2.7.4.3). Catalysed by adenylate kinase: WN72_29940.
  1-Phosphatidyl-D-myo-inositol <=> Inositol 1-phosphate. 1-Phosphatidyl-D-myo-inositol + H2O <=> Inositol 1-phosphate + 1,2-Diacyl-sn-glycerol (R03332, EC 3.1.4.3). Catalysed by phospholipase C: WN72_38475.
  Inositol 1-phosphate <=> myo-Inositol. Inositol 1-phosphate + H2O <=> myo-Inositol + Orthophosphate (R01185, EC 3.1.3.25). Catalysed by myo-inositol-1(or 4)-monophosphatase: WN72_06715, WN72_42725.
  Menaquinone <=> Menaquinol. Menaquinone + H+ + NADH <=> Menaquinol + NAD+ (R02964, EC 1.6.5.2). Catalysed by NAD(P)H dehydrogenase (quinone): WN72_27125; NAD(P)H dehydrogenase (quinone): WN72_28440, WN72_43015.
  4-Hydroxybenzoate <=> 3,4-Dihydroxybenzoate. 4-Hydroxybenzoate + Oxygen + NADPH + H+ <=> 3,4-Dihydroxybenzoate + NADP+ + H2O (R01298, EC 1.14.13.2). Catalysed by p-hydroxybenzoate 3-monooxygenase: pobA (WN72_05990), pobA (WN72_11655).
  2-Polyprenyl-6-methoxy-1,4-benzoquinone <=> 2-Polyprenyl-3-methyl-6-methoxy-1,4-benzoquinone. 2-Polyprenyl-6-methoxy-1,4-benzoquinone + S-Adenosyl-L-methionine <=> 2-Polyprenyl-3-methyl-6-methoxy-1,4-benzoquinone + S-Adenosyl-L-homocysteine (R08774). Catalysed by demethylmenaquinone methyltransferase / 2-methoxy-6-polyprenyl-1,4-benzoquinol methylase: WN72_00375.
  Links Ubiquinol and Ubiquinone. 2 Ubiquinol + Oxygen + 4 H+ <=> 2 Ubiquinone + 2 H2O + 4 H+ (R11325, EC 7.1.1.7). Catalysed by cytochrome bd ubiquinol oxidase subunit I: WN72_18680; cytochrome bd ubiquinol oxidase subunit II: cydB (WN72_18685).
  Links Ubiquinol and Ubiquinone. 2 Ubiquinol + Oxygen + 8 H+ <=> 2 Ubiquinone + 2 H2O + 8 H+ (R11335, EC 7.1.1.3). Catalysed by cytochrome o ubiquinol oxidase subunit II: cyoA (WN72_03270), WN72_14905; cytochrome o ubiquinol oxidase subunit I: cyoB (WN72_03265), cyoB (WN72_14910).
  meso-2,6-Diaminoheptanedioate <=> UDP-N-acetylmuramoyl-L-alanyl-gamma-D-glutamyl-meso-2,6-diaminopimelate. ATP + UDP-N-acetylmuramoyl-L-alanyl-D-glutamate + meso-2,6-Diaminoheptanedioate <=> ADP + Orthophosphate + UDP-N-acetylmuramoyl-L-alanyl-gamma-D-glutamyl-meso-2,6-diaminopimelate (R02788, EC 6.3.2.13). Catalysed by UDP-N-acetylmuramoyl-L-alanyl-D-glutamate--2,6-diaminopimelate ligase: WN72_37810.
  UDP-N-acetylmuramoyl-L-alanyl-gamma-D-glutamyl-meso-2,6-diaminopimelate <=> UDP-N-acetylmuramoyl-L-alanyl-D-glutamyl-6-carboxy-L-lysyl-D-alanyl-D-alanine. ATP + UDP-N-acetylmuramoyl-L-alanyl-gamma-D-glutamyl-meso-2,6-diaminopimelate + D-Alanyl-D-alanine <=> ADP + Orthophosphate + UDP-N-acetylmuramoyl-L-alanyl-D-glutamyl-6-carboxy-L-lysyl-D-alanyl-D-alanine (R04617, EC 6.3.2.10). Catalysed by UDP-N-acetylmuramoyl-tripeptide--D-alanyl-D-alanine ligase: WN72_37805.
  UDP-N-acetylmuramoyl-L-alanyl-D-glutamyl-6-carboxy-L-lysyl-D-alanyl-D-alanine <=> Undecaprenyl-diphospho-N-acetylmuramoyl-L-alanyl-D-glutamyl-meso-2,6-diaminopimeloyl-D-alanyl-D-alanine. UDP-N-acetylmuramoyl-L-alanyl-D-glutamyl-6-carboxy-L-lysyl-D-alanyl-D-alanine + di-trans,poly-cis-Undecaprenyl phosphate <=> UMP + Undecaprenyl-diphospho-N-acetylmuramoyl-L-alanyl-D-glutamyl-meso-2,6-diaminopimeloyl-D-alanyl-D-alanine (R05630, EC 2.7.8.13). Catalysed by phospho-N-acetylmuramoyl-pentapeptide-transferase: WN72_37800.
  Undecaprenyl-diphospho-N-acetylmuramoyl-L-alanyl-D-glutamyl-meso-2,6-diaminopimeloyl-D-alanyl-D-alanine <=> Undecaprenyl-diphospho-N-acetylmuramoyl-(N-acetylglucosamine)-L-alanyl-D-glutamyl-meso-2,6-diaminopimeloyl-D-alanyl-D-alanine. Undecaprenyl-diphospho-N-acetylmuramoyl-L-alanyl-D-glutamyl-meso-2,6-diaminopimeloyl-D-alanyl-D-alanine + UDP-N-acetyl-alpha-D-glucosamine <=> Undecaprenyl-diphospho-N-acetylmuramoyl-(N-acetylglucosamine)-L-alanyl-D-glutamyl-meso-2,6-diaminopimeloyl-D-alanyl-D-alanine + UDP (R05032, EC 2.4.1.227). Catalysed by UDP-N-acetylglucosamine--N-acetylmuramyl-(pentapeptide) pyrophosphoryl-undecaprenol N-acetylglucosamine transferase: murG (WN72_37785).
  UDP-glucose <=> D-Glucose 1-phosphate. UDP-glucose + H2O <=> UMP + D-Glucose 1-phosphate (R00287, EC 3.6.1.9). Catalysed by nucleoside triphosphate diphosphatase: WN72_25275.
  Sucrose <=> D-Glucose + D-Fructose. Sucrose + H2O <=> D-Fructose + D-Glucose (R00801, EC 3.2.1.20). Catalysed by alpha-glucosidase: WN72_05005, WN72_35865, WN72_47100.
  UDP-glucose <=> alpha,alpha'-Trehalose 6-phosphate. UDP-glucose + alpha-D-Glucose 6-phosphate <=> UDP + alpha,alpha'-Trehalose 6-phosphate (R02737, EC 2.4.1.15). Catalysed by trehalose 6-phosphate synthase: WN72_02685, WN72_07985, WN72_10405.
  alpha,alpha'-Trehalose 6-phosphate <=> alpha,alpha-Trehalose. alpha,alpha'-Trehalose 6-phosphate + H2O <=> alpha,alpha-Trehalose + Orthophosphate (R02778, EC 3.1.3.12). Catalysed by trehalose 6-phosphate phosphatase: otsB (WN72_02680).
  Cellobiose <=> D-Glucose. Cellobiose + H2O <=> 2 D-Glucose (R00306, EC 3.2.1.21). Catalysed by beta-glucosidase: WN72_34430, WN72_44135.
  Cellulose <=> Cellodextrin. Cellulose + H2O <=> Cellulose + Cellodextrin (R11307, EC 3.2.1.4). Catalysed by endoglucanase: WN72_18180.
  Cellodextrin <=> Cellobiose. Cellodextrin + (n-2) H2O <=> (n-2) D-Glucose + Cellobiose (R02887, EC 3.2.1.21). Catalysed by beta-glucosidase: WN72_34430, WN72_44135.
  Cellodextrin <=> Cellobiose (R11308, EC 3.2.1.4). Catalysed by endoglucanase: WN72_18180.
  beta-D-Glucoside <=> D-Glucose. beta-D-Glucoside + H2O <=> D-Glucose + ROH (R03527, EC 3.2.1.21). Catalysed by beta-glucosidase: WN72_34430, WN72_44135.
  D-Glucuronolactone <=> D-Glucarate. D-Glucuronolactone + NAD+ + 2 H2O <=> D-Glucarate + NADH + H+ (R02957, EC 1.2.1.3). Catalysed by aldehyde dehydrogenase (NAD+): WN72_15485, WN72_20265, WN72_43215.
  D-Glucarate <=> 5-Dehydro-4-deoxy-D-glucarate. D-Glucarate <=> 5-Dehydro-4-deoxy-D-glucarate + H2O (R02752, EC 4.2.1.40). Catalysed by glucarate dehydratase: gudD (WN72_32570).
  5-Dehydro-4-deoxy-D-glucarate <=> 2,5-Dioxopentanoate. 5-Dehydro-4-deoxy-D-glucarate <=> 2,5-Dioxopentanoate + H2O + CO2 (R02279, EC 4.2.1.41). Catalysed by 5-dehydro-4-deoxyglucarate dehydratase: kdgD (WN72_32565).
  2,5-Dioxopentanoate <=> 2-Oxoglutarate. 2,5-Dioxopentanoate + NAD+ + H2O <=> 2-Oxoglutarate + NADH + H+ (R11768, EC 1.2.1.-). Catalysed by alpha-ketoglutaric semialdehyde dehydrogenase: WN72_32575.
  D-Glucarate <=> 2-Dehydro-3-deoxy-D-glucarate. D-Glucarate <=> 2-Dehydro-3-deoxy-D-glucarate + H2O (R08056, EC 4.2.1.40). Catalysed by glucarate dehydratase: gudD.
  2-Dehydro-3-deoxy-L-arabinonate <=> 2,5-Dioxopentanoate. 2-Dehydro-3-deoxy-L-arabinonate <=> 2,5-Dioxopentanoate + H2O (R02278, EC 4.2.1.43). Catalysed by 2-keto-3-deoxy-L-arabinonate dehydratase: WN72_04140, WN72_09275.
  O-Succinyl-L-homoserine <=> L-Homocysteine. O-Succinyl-L-homoserine + Hydrogen sulfide <=> L-Homocysteine + Succinate (R01288, EC 2.5.1.-). Catalysed by O-succinylhomoserine sulfhydrylase: WN72_03425.
  Indole-3-acetaldehyde <=> Indole-3-acetate. Indole-3-acetaldehyde + NAD+ + H2O <=> Indole-3-acetate + NADH + H+ (R02678, EC 1.2.1.3). Catalysed by aldehyde dehydrogenase (NAD+): WN72_15485, WN72_20265, WN72_43215.
  (Indol-3-yl)acetamide <=> Indole-3-acetate. (Indol-3-yl)acetamide + H2O <=> Indole-3-acetate + Ammonia (R03096, EC 3.5.1.4, 3.5.1.-). Catalysed by amidase: WN72_03015, WN72_15980, WN72_19250, WN72_19370, WN72_20850, WN72_27035, WN72_38540, WN72_41595, WN72_44885, WN72_45670; indoleacetamide hydrolase: iaaH (WN72_43135).
  (Indol-3-yl)acetamide <=> 3-Indoleacetonitrile. (Indol-3-yl)acetamide <=> 3-Indoleacetonitrile + H2O (R04020, EC 4.2.1.84). Catalysed by nitrile hydratase subunit alpha: nthA (WN72_25295); nitrile hydratase subunit beta: nthB (WN72_25290).
  3-Indoleacetonitrile <=> Indole-3-acetate. 3-Indoleacetonitrile + 2 H2O <=> Indole-3-acetate + Ammonia (R03093, EC 3.5.5.1). Catalysed by nitrilase: WN72_28755.
  Benzoyl-CoA <=> Benzoate. ATP + Benzoate + CoA <=> AMP + Diphosphate + Benzoyl-CoA (R01422, EC 6.2.1.25). Catalysed by 4-hydroxybenzoate-CoA ligase: WN72_46160.
  4-Hydroxybenzoyl-CoA <=> 4-Hydroxybenzoate. ATP + 4-Hydroxybenzoate + CoA <=> AMP + Diphosphate + 4-Hydroxybenzoyl-CoA (R01300, EC 6.2.1.27). Catalysed by 4-hydroxybenzoate-CoA ligase: WN72_46160.
  4-Hydroxybenzoyl-CoA <=> 4-Hydroxybenzoate. 4-Hydroxybenzoyl-CoA + H2O <=> 4-Hydroxybenzoate + CoA (R01301, EC 3.1.2.23). Catalysed by 4-hydroxybenzoyl-CoA thioesterase: WN72_05950.
  Phenylacetyl-CoA <=> Phenylacetic acid. Phenylacetyl-CoA + H2O <=> Phenylacetic acid + CoA (R09840, EC 3.1.2.-). Catalysed by acyl-CoA thioesterase: paaD (WN72_15885).
  3-Oxoadipate <=> 2-Maleylacetate. 3-Oxoadipate + NAD+ <=> 2-Maleylacetate + NADH + H+ (R02988, EC 1.3.1.32). Catalysed by maleylacetate reductase: WN72_18070, WN72_35535, WN72_46625.
  3-Oxoadipate <=> 2-Maleylacetate. 3-Oxoadipate + NADP+ <=> 2-Maleylacetate + NADPH + H+ (R02989, EC 1.3.1.32). Catalysed by maleylacetate reductase: WN72_18070, WN72_35535, WN72_46625.
  L-Formylkynurenine <=> Formylanthranilate. L-Formylkynurenine + H2O <=> Formylanthranilate + L-Alanine (R03936, EC 3.7.1.3). Catalysed by kynureninase: kynU.
  Formylanthranilate <=> Anthranilate. Formylanthranilate + H2O <=> Formate + Anthranilate (R00988, EC 3.5.1.9). Catalysed by arylformamidase: WN72_19785, WN72_22510.
  Anthranilate <=> L-Kynurenine. L-Kynurenine + H2O <=> Anthranilate + L-Alanine (R00987, EC 3.7.1.3). Catalysed by kynureninase: kynU.
  3-Hydroxyanthranilate <=> Cinnavalininate. 2 3-Hydroxyanthranilate + 4 Oxygen <=> Cinnavalininate + 2 Superoxide + 2 Hydrogen peroxide + 2 H+ (R02670, EC 1.11.1.21, 1.11.1.6). Catalysed by catalase: WN72_18635, WN72_34845, WN72_46015; catalase-peroxidase: katG.
  Nicotinate D-ribonucleotide <=> Nicotinate. Nicotinate D-ribonucleotide + Diphosphate + ADP + Orthophosphate <=> Nicotinate + 5-Phospho-alpha-D-ribose 1-diphosphate + ATP + H2O + H+ (R01724, EC 6.3.4.21). Catalysed by nicotinate phosphoribosyltransferase: pncB (WN72_11620).
  Nicotinate <=> Nicotinamide. Nicotinamide + H2O <=> Nicotinate + Ammonia (R01268, EC 3.5.1.19). Catalysed by nicotinamidase/pyrazinamidase: WN72_00850, WN72_25920.
  Nicotinate D-ribonucleotide <=> Deamino-NAD+. Deamino-NAD+ + H2O <=> AMP + Nicotinate D-ribonucleotide (R03004, EC 3.6.1.22, 3.6.1.9). Catalysed by NAD+ diphosphatase: WN72_03735; nucleoside triphosphate diphosphatase: WN72_25275.
  Nicotinate D-ribonucleotide <=> Nicotinate D-ribonucleoside. Nicotinate D-ribonucleotide + H2O <=> Nicotinate D-ribonucleoside + Orthophosphate (R03346, EC 3.1.3.5). Catalysed by 5'-nucleotidase: WN72_13855; 5'/3'-nucleotidase: WN72_26700.
  NAD+ <=> NADP+. ATP + NAD+ <=> ADP + NADP+ (R00104, EC 2.7.1.23). Catalysed by NAD+ kinase: WN72_22950, WN72_30670.
  NAD+ <=> NADP+. NADPH + NAD+ <=> NADP+ + NADH (R00112, EC 1.6.1.1). Catalysed by NAD(P) transhydrogenase: WN72_47130.
  NAD+ <=> Nicotinamide. NAD+ + Histone N6-acetyl-L-lysine + H2O <=> Nicotinamide + Histone-L-lysine + O-Acetyl-ADP-ribose + H+ (R10633, EC 2.3.1.286). Catalysed by NAD-dependent protein deacetylase/lipoamidase: WN72_24400.
  NAD+ <=> Nicotinamide. NAD+ + Protein N6-acetyl-L-lysine + H2O <=> Nicotinamide + Protein lysine + O-Acetyl-ADP-ribose + H+ (R10634, EC 2.3.1.286). Catalysed by NAD-dependent protein deacetylase/lipoamidase: WN72_24400.
  NAD+ <=> NADP+. NADPH + NAD+ + H+ <=> NADP+ + NADH + H+ (R13176, EC 7.1.1.1). Catalysed by proton-translocating NAD(P)+ transhydrogenase subunit alpha: WN72_07240, WN72_07245; proton-translocating NAD(P)+ transhydrogenase subunit beta: WN72_07250.
  dGDP <=> dGTP. dGTP + Pyruvate <=> dGDP + Phosphoenolpyruvate (R01858, EC 2.7.1.40). Catalysed by pyruvate kinase: pyk.
  dGDP <=> dGMP. ATP + dGMP <=> ADP + dGDP (R02090, EC 2.7.4.8). Catalysed by guanylate kinase: WN72_22080.
  dCDP <=> dCMP. ATP + dCMP <=> ADP + dCDP (R01665, EC 2.7.4.25). Catalysed by CMP/dCMP kinase: WN72_00485.
  Links Enzyme N6-(lipoyl)lysine + 4-Methyl-2-oxopentanoate and [Dihydrolipoyllysine-residue (2-methylpropanoyl)transferase] S-(3-methylbutanoyl)dihydrolipoyllysine. 4-Methyl-2-oxopentanoate + Enzyme N6-(lipoyl)lysine <=> [Dihydrolipoyllysine-residue (2-methylpropanoyl)transferase] S-(3-methylbutanoyl)dihydrolipoyllysine + CO2 (R01702, EC 1.2.4.4). Catalysed by 2-oxoisovalerate dehydrogenase E1 component subunit alpha: WN72_40105; 2-oxoisovalerate dehydrogenase E1 component subunit beta: WN72_40110.
  GDP-mannose <=> GDP-D-mannuronate. GDP-mannose + H2O + 2 NAD+ <=> GDP-D-mannuronate + 2 NADH + 2 H+ (R00880, EC 1.1.1.132). Catalysed by GDP-mannose 6-dehydrogenase: WN72_18950.
  GDP-mannose <=> GDP-L-gulose (R07672, EC 5.1.3.18). Catalysed by GDP-D-mannose 3', 5'-epimerase: WN72_29130.
  GDP-L-gulose <=> GDP-L-galactose (R07673, EC 5.1.3.-). Catalysed by GDP-D-mannose 3', 5'-epimerase: WN72_29130.
  L-Alanine <=> Pyruvate. L-Alanine + NAD+ + H2O <=> Pyruvate + Ammonia + NADH + H+ (R00396, EC 1.4.1.1). Catalysed by alanine dehydrogenase: ald (WN72_08515), WN72_11355, ald (WN72_17470).
  L-Alanine <=> D-Alanine (R00401, EC 5.1.1.1). Catalysed by alanine racemase: alr (WN72_21985).
  2,3-Dihydroxytoluene <=> 2-Hydroxy-6-keto-2,4-heptadienoate. 2,3-Dihydroxytoluene + Oxygen <=> 2-Hydroxy-6-keto-2,4-heptadienoate (R04089, EC 1.13.11.2). Catalysed by catechol 2,3-dioxygenase: WN72_41555, WN72_46500.
  Formate <=> CO2. Formate + NAD+ <=> H+ + CO2 + NADH (R00519, EC 1.17.1.9). Catalysed by formate dehydrogenase major subunit: WN72_11565, WN72_17145; formate dehydrogenase subunit delta: WN72_17135; formate dehydrogenase subunit gamma: WN72_19460; formate dehydrogenase beta subunit: WN72_11560.
  Formyl-CoA <=> Oxalyl-CoA. Oxalyl-CoA <=> Formyl-CoA + CO2 (R01908, EC 4.1.1.8). Catalysed by oxalyl-CoA decarboxylase: oxc (WN72_17360).
  Formyl-CoA + Oxalate <=> Oxalyl-CoA + Formate. Formyl-CoA + Oxalate <=> Formate + Oxalyl-CoA (R07290, EC 2.8.3.16). Catalysed by formyl-CoA transferase: frc (WN72_17355).
  Formate <=> Oxalate. Oxalate <=> Formate + CO2 (R00522, EC 4.1.1.2). Catalysed by oxalate decarboxylase: WN72_18690.
  Oxalate <=> Oxalyl-CoA. ATP + Oxalate + CoA <=> AMP + Diphosphate + Oxalyl-CoA (R01558, EC 6.2.1.8). Catalysed by oxalate---CoA ligase: WN72_18845.
  4-Guanidinobutanamide <=> 4-Guanidinobutanoate. 4-Guanidinobutanamide + H2O <=> 4-Guanidinobutanoate + Ammonia (R03180, EC 3.5.1.4). Catalysed by amidase: WN72_03015, WN72_15980, WN72_19250, WN72_19370, WN72_20850, WN72_27035, WN72_38540, WN72_41595, WN72_44885, WN72_45670.
  4-Guanidinobutanoate <=> 4-Aminobutanoate. L-Arginine + 4-Aminobutanoate <=> L-Ornithine + 4-Guanidinobutanoate (R01989, EC 2.1.4.1). Catalysed by glycine amidinotransferase: WN72_28550.
  D-Arginine <=> 5-Guanidino-2-oxopentanoate. D-Arginine + 2-Oxo acid <=> 5-Guanidino-2-oxopentanoate + D-Amino acid (R02924, EC 2.6.1.21). Catalysed by D-alanine transaminase: WN72_43160.
  L-Arginine <=> Octopine. Octopine + H2O + Acceptor <=> L-Arginine + Pyruvate + Reduced acceptor (R12707). Catalysed by octopine oxidase subunit A: WN72_06890; octopine oxidase subunit B: WN72_06880.
  Indole <=> L-Tryptophan. L-Serine + Indole <=> L-Tryptophan + H2O (R00674, EC 4.2.1.20). Catalysed by tryptophan synthase alpha chain: WN72_00450; tryptophan synthase beta chain: trpB.
  3-Dehydroshikimate <=> Shikimate. Shikimate + NAD+ <=> 3-Dehydroshikimate + NADH + H+ (R06847, EC 1.1.1.24). Catalysed by quinate/shikimate dehydrogenase (NAD+): WN72_46280.
  Pyridoxal phosphate <=> Pyridoxamine phosphate. Pyridoxamine phosphate + H2O + Oxygen <=> Pyridoxal phosphate + Ammonia + Hydrogen peroxide (R00277, EC 1.4.3.5). Catalysed by pyridoxamine 5'-phosphate oxidase: pdxH.
  Pyridoxamine phosphate <=> Pyridoxamine. ATP + Pyridoxamine <=> ADP + Pyridoxamine phosphate (R02493, EC 2.7.1.35). Catalysed by pyridoxine kinase: WN72_23410.
  D-Gluconic acid <=> D-Glucono-1,5-lactone. D-Glucono-1,5-lactone + H2O <=> D-Gluconic acid (R01519, EC 3.1.1.17). Catalysed by gluconolactonase: WN72_02445, WN72_15445, WN72_15490, WN72_16185, WN72_19110, WN72_30505, WN72_36835, WN72_38340, WN72_39985.
  D-Glucono-1,5-lactone <=> beta-D-Glucose. beta-D-Glucose + NAD+ <=> D-Glucono-1,5-lactone + NADH + H+ (R01520, EC 1.1.1.47). Catalysed by glucose 1-dehydrogenase: WN72_06920, WN72_39055.
  D-Glucono-1,5-lactone <=> beta-D-Glucose. beta-D-Glucose + NADP+ <=> D-Glucono-1,5-lactone + NADPH + H+ (R01521, EC 1.1.1.47). Catalysed by glucose 1-dehydrogenase: WN72_06920, WN72_39055.
  D-Glucono-1,5-lactone <=> D-Glucose. D-Glucose + Ubiquinone <=> D-Glucono-1,5-lactone + Ubiquinol (R06620, EC 1.1.5.2). Catalysed by quinoprotein glucose dehydrogenase: WN72_32120.
  D-Gluconic acid <=> 6-Phospho-D-gluconate. ATP + D-Gluconic acid <=> ADP + 6-Phospho-D-gluconate (R01737, EC 2.7.1.12). Catalysed by gluconokinase: WN72_38690.
  2-Dehydro-3-deoxy-D-gluconate <=> (4S)-4,6-Dihydroxy-2,5-dioxohexanoate. 2-Dehydro-3-deoxy-D-gluconate + NAD+ <=> (4S)-4,6-Dihydroxy-2,5-dioxohexanoate + NADH + H+ (R01542, EC 1.1.1.127). Catalysed by 2-dehydro-3-deoxy-D-gluconate 5-dehydrogenase: WN72_23890.
  O-Phospho-L-serine <=> L-Cysteine. O-Phospho-L-serine + Hydrogen sulfide <=> L-Cysteine + Orthophosphate (R07274, EC 2.5.1.47). Catalysed by cysteine synthase: WN72_17765, WN72_25000, cysK.
  Thiamine <=> 5-(2-Hydroxyethyl)-4-methylthiazole + 4-Amino-5-hydroxymethyl-2-methylpyrimidine. Thiamine + H2O <=> 4-Amino-5-hydroxymethyl-2-methylpyrimidine + 5-(2-Hydroxyethyl)-4-methylthiazole + H+ (R02133, EC 3.5.99.2). Catalysed by thiaminase (transcriptional activator TenA): tenA (WN72_41985).
  4-Amino-5-aminomethyl-2-methylpyrimidine <=> 4-Amino-5-hydroxymethyl-2-methylpyrimidine. 4-Amino-5-aminomethyl-2-methylpyrimidine + H2O <=> 4-Amino-5-hydroxymethyl-2-methylpyrimidine + Ammonia (R09993, EC 3.5.99.2). Catalysed by thiaminase (transcriptional activator TenA): tenA.
  Tryptamine <=> Indole-3-acetaldehyde. Tryptamine + H2O + Oxygen <=> Indole-3-acetaldehyde + Ammonia + Hydrogen peroxide (R02173, EC 1.4.3.4). Catalysed by monoamine oxidase: WN72_01570, WN72_43225.
  Androstenedione <=> Androsta-1,4-diene-3,17-dione. Androstenedione + Acceptor <=> Androsta-1,4-diene-3,17-dione + Reduced acceptor (R09884, EC 1.3.99.4). Catalysed by 3-oxosteroid 1-dehydrogenase: WN72_09200.
  3-Hydroxy-9,10-secoandrosta-1,3,5(10)-triene-9,17-dione <=> 3,4-Dihydroxy-9,10-secoandrosta-1,3,5(10)-triene-9,17-dione. 3-Hydroxy-9,10-secoandrosta-1,3,5(10)-triene-9,17-dione + Reduced FMN + Oxygen <=> 3,4-Dihydroxy-9,10-secoandrosta-1,3,5(10)-triene-9,17-dione + FMN + H2O (R09819, EC 1.14.14.12). Catalysed by 3-hydroxy-9,10-secoandrosta-1,3,5(10)-triene-9,17-dione monooxygenase: WN72_34045.
